Transport in an organism or community that the file does not name (part 1 of 111)
Subsystem of modelKMX_COL (edkerk/pcSecYeastSpecies), a genome-scale metabolic model of an organism or community that the file does not name. It holds 21465 reactions and 269 genes.
The model file names no subsystems; reactions are grouped by the subsystem or pathway that their identifiers have in BiGG, VMH, KEGG or MetaCyc, so a group may be only a fragment of its pathway.

1. UDPglucose:D-glucose-6-phosphate 1-alpha-D-glucosyltransferase (r_0109_1)
   alpha-D-glucose 6-phosphate [mitochondrion] + UDP-D-glucose [mitochondrion] => H+ [cytoplasm] + alpha,alpha-trehalose 6-phosphate [mitochondrion] + UDP [mitochondrion]
   Genes: KLMA_80317

2. UDPglucose:D-glucose-6-phosphate 1-alpha-D-glucosyltransferase (r_0109_2)
   alpha-D-glucose 6-phosphate [mitochondrion] + UDP-D-glucose [mitochondrion] => H+ [cytoplasm] + alpha,alpha-trehalose 6-phosphate [mitochondrion] + UDP [mitochondrion]
   Genes: KLMA_20023

3. UDPglucose:D-glucose-6-phosphate 1-alpha-D-glucosyltransferase (r_0109_3)
   alpha-D-glucose 6-phosphate [mitochondrion] + UDP-D-glucose [mitochondrion] => H+ [cytoplasm] + alpha,alpha-trehalose 6-phosphate [mitochondrion] + UDP [mitochondrion]
   Genes: KLMA_20074

4. ADP[m]+3 H+[c]+phosphate[m]=>ATP[m]+3 H+[m]+H2O[m] (r_0177_1)
   3 H+ [cytoplasm] + ADP [mitochondrion] + phosphate [mitochondrion] => 3 H+ [mitochondrion] + H2O [mitochondrion] + ATP [mitochondrion]
   Genes: KLMA_90010

5. ADP[m]+3 H+[c]+phosphate[m]=>ATP[m]+3 H+[m]+H2O[m] (r_0177_10)
   3 H+ [cytoplasm] + ADP [mitochondrion] + phosphate [mitochondrion] => 3 H+ [mitochondrion] + H2O [mitochondrion] + ATP [mitochondrion]
   Genes: KLMA_40417

6. ADP[m]+3 H+[c]+phosphate[m]=>ATP[m]+3 H+[m]+H2O[m] (r_0177_2)
   3 H+ [cytoplasm] + ADP [mitochondrion] + phosphate [mitochondrion] => 3 H+ [mitochondrion] + H2O [mitochondrion] + ATP [mitochondrion]
   Genes: KLMA_50597

7. ADP[m]+3 H+[c]+phosphate[m]=>ATP[m]+3 H+[m]+H2O[m] (r_0177_3)
   3 H+ [cytoplasm] + ADP [mitochondrion] + phosphate [mitochondrion] => 3 H+ [mitochondrion] + H2O [mitochondrion] + ATP [mitochondrion]
   Genes: KLMA_90009

8. ADP[m]+3 H+[c]+phosphate[m]=>ATP[m]+3 H+[m]+H2O[m] (r_0177_4)
   3 H+ [cytoplasm] + ADP [mitochondrion] + phosphate [mitochondrion] => 3 H+ [mitochondrion] + H2O [mitochondrion] + ATP [mitochondrion]
   Genes: KLMA_90012

9. ADP[m]+3 H+[c]+phosphate[m]=>ATP[m]+3 H+[m]+H2O[m] (r_0177_5)
   3 H+ [cytoplasm] + ADP [mitochondrion] + phosphate [mitochondrion] => 3 H+ [mitochondrion] + H2O [mitochondrion] + ATP [mitochondrion]
   Genes: KLMA_10024

10. ADP[m]+3 H+[c]+phosphate[m]=>ATP[m]+3 H+[m]+H2O[m] (r_0177_6)
   3 H+ [cytoplasm] + ADP [mitochondrion] + phosphate [mitochondrion] => 3 H+ [mitochondrion] + H2O [mitochondrion] + ATP [mitochondrion]
   Genes: KLMA_60192

11. ADP[m]+3 H+[c]+phosphate[m]=>ATP[m]+3 H+[m]+H2O[m] (r_0177_7)
   3 H+ [cytoplasm] + ADP [mitochondrion] + phosphate [mitochondrion] => 3 H+ [mitochondrion] + H2O [mitochondrion] + ATP [mitochondrion]
   Genes: KLMA_70216

12. ADP[m]+3 H+[c]+phosphate[m]=>ATP[m]+3 H+[m]+H2O[m] (r_0177_8)
   3 H+ [cytoplasm] + ADP [mitochondrion] + phosphate [mitochondrion] => 3 H+ [mitochondrion] + H2O [mitochondrion] + ATP [mitochondrion]
   Genes: KLMA_20085

13. ADP[m]+3 H+[c]+phosphate[m]=>ATP[m]+3 H+[m]+H2O[m] (r_0177_9)
   3 H+ [cytoplasm] + ADP [mitochondrion] + phosphate [mitochondrion] => 3 H+ [mitochondrion] + H2O [mitochondrion] + ATP [mitochondrion]
   Genes: KLMA_10717

14. NADH:ubiquinone oxidoreductase (r_1192_1)
   H+ [cytoplasm] + NADH [cytoplasm] + ubiquinone-6 [mitochondrion] => NAD [cytoplasm] + ubiquinol-6 [mitochondrion]
   Genes: KLMA_10695

15. NADH:ubiquinone oxidoreductase (r_1192_2)
   H+ [cytoplasm] + NADH [cytoplasm] + ubiquinone-6 [mitochondrion] => NAD [cytoplasm] + ubiquinol-6 [mitochondrion]
   Genes: KLMA_10279

16. active diffusion: 2-(alpha-hydroxyethyl)thiamine diphosphate [m]=>[c] (r_1218_1)
   2-(alpha-hydroxyethyl)thiamine diphosphate [mitochondrion] + H2O [mitochondrion] + ATP [mitochondrion] => 2-(alpha-hydroxyethyl)thiamine diphosphate [cytoplasm] + H+ [mitochondrion] + ADP [mitochondrion] + phosphate [mitochondrion]
   Genes: KLMA_10089

17. active diffusion: 2-(alpha-hydroxyethyl)thiamine diphosphate [m]=>[c] (r_1218_2)
   2-(alpha-hydroxyethyl)thiamine diphosphate [mitochondrion] + H2O [mitochondrion] + ATP [mitochondrion] => 2-(alpha-hydroxyethyl)thiamine diphosphate [cytoplasm] + H+ [mitochondrion] + ADP [mitochondrion] + phosphate [mitochondrion]
   Genes: KLMA_80021

18. active diffusion: 2-(alpha-hydroxyethyl)thiamine diphosphate [m]=>[c] (r_1218_3)
   2-(alpha-hydroxyethyl)thiamine diphosphate [mitochondrion] + H2O [mitochondrion] + ATP [mitochondrion] => 2-(alpha-hydroxyethyl)thiamine diphosphate [cytoplasm] + H+ [mitochondrion] + ADP [mitochondrion] + phosphate [mitochondrion]
   Genes: KLMA_30034

19. active diffusion: fecosterol [c]=>[e] (r_1240_1)
   ATP [cytoplasm] + H2O [cytoplasm] + fecosterol [cytoplasm] => H+ [cytoplasm] + ADP [cytoplasm] + phosphate [cytoplasm] + fecosterol [extracellular]
   Genes: KLMA_20644

20. active diffusion: fecosterol [c]=>[e] (r_1240_2)
   ATP [cytoplasm] + H2O [cytoplasm] + fecosterol [cytoplasm] => H+ [cytoplasm] + ADP [cytoplasm] + phosphate [cytoplasm] + fecosterol [extracellular]
   Genes: KLMA_50118

21. active diffusion: fecosterol [c]=>[e] (r_1240_3)
   ATP [cytoplasm] + H2O [cytoplasm] + fecosterol [cytoplasm] => H+ [cytoplasm] + ADP [cytoplasm] + phosphate [cytoplasm] + fecosterol [extracellular]
   Genes: KLMA_70191

22. active diffusion: fecosterol [c]=>[e] (r_1240_4)
   ATP [cytoplasm] + H2O [cytoplasm] + fecosterol [cytoplasm] => H+ [cytoplasm] + ADP [cytoplasm] + phosphate [cytoplasm] + fecosterol [extracellular]
   Genes: KLMA_10710

23. active diffusion: fecosterol [c]=>[e] (r_1240_5)
   ATP [cytoplasm] + H2O [cytoplasm] + fecosterol [cytoplasm] => H+ [cytoplasm] + ADP [cytoplasm] + phosphate [cytoplasm] + fecosterol [extracellular]
   Genes: KLMA_50290

24. active diffusion: glutathione [m]=>[c] (r_1241_1)
   H2O [mitochondrion] + ATP [mitochondrion] + glutathione [mitochondrion] => H+ [mitochondrion] + ADP [mitochondrion] + phosphate [mitochondrion] + glutathione [cytoplasm]
   Genes: KLMA_10506

25. transport GSH from c to er (r_1985)
   glutathione [cytoplasm] <=> glutathione [endoplasmic reticulum]

26. KLMA 10787 DSB OG M1 M9 ERAD2A sec Pdi1p complex (KLMA_10787_ERAD2A_sec_Pdi1p_complex)
   2 glutathione [endoplasmic reticulum] + KLMA_10787_DSB_OG_M1_M9_misf [endoplasmic reticulum] => 2 H+[endoplasmic reticulum] + glutathione disulfide [endoplasmic reticulum] + KLMA_10787_DSB_OG_M1_M9_misf_G1 [endoplasmic reticulum]

27. KLMA_10787_DSB_OG_M1_M9_ER demanosylation_s_ERAD3A_sec_Mns1p_complex (KLMA_10787_ERAD3A_sec_Mns1p_complex)
   4 H2O[endoplasmic reticulum] + KLMA_10787_DSB_OG_M1_M9_misf_G1 [endoplasmic reticulum] => 4 D-mannose [endoplasmic reticulum] + KLMA_10787_DSB_OG_M1_M9_misf_G2 [endoplasmic reticulum]

28. KLMA_10787_DSB_OG_M1_M9_ERNG_FL_NG_Htm1p_Pdi1P complex ER demanosylation (KLMA_10787_ERAD4A_sec_Mnl1p_Pdi1p_complex)
   4 H2O[endoplasmic reticulum] + KLMA_10787_DSB_OG_M1_M9_misf_G2 [endoplasmic reticulum] => 4 D-mannose [endoplasmic reticulum] + KLMA_10787_DSB_OG_M1_M9_misf_G3 [endoplasmic reticulum]

29. D_mannose transport (r_1982)
   D-mannose [cytoplasm] <=> D-mannose [endoplasmic reticulum]

30. diffusion: H+ [c]<=>[r] (r_1622)
   H+ [cytoplasm] <=> H+[endoplasmic reticulum]

31. elongase II (3-oxooctadecanoyl-CoA) (r_2003)
   H+[endoplasmic reticulum] + palmitoyl-CoA [endoplasmic reticulum] + malonyl-CoA [endoplasmic reticulum] => coenzyme A[endoplasmic reticulum] + 3-oxooctadecanoyl-CoA [endoplasmic reticulum] + CO2 [endoplasmic reticulum]

32. fatty-acid--CoA ligase (cerotic acid)[er] (r_2024)
   coenzyme A[endoplasmic reticulum] + ATP [endoplasmic reticulum] + cerotic acid [endoplasmic reticulum] <=> hexacosanoyl-CoA [endoplasmic reticulum] + AMP [endoplasmic reticulum] + diphosphate [endoplasmic reticulum]

33. KLMA_10005_GPI_C26 saturated acyl chain is transferred to the sn-2 position_Gup1p (KLMA_10005_GPIRIV_sec_Gup1p_complex)
   hexacosanoyl-CoA [endoplasmic reticulum] + KLMA_10005_GPI_G3 [endoplasmic reticulum] => H+[endoplasmic reticulum] + coenzyme A[endoplasmic reticulum] + KLMA_10005_GPI_G4 [endoplasmic reticulum]

34. KLMA_10005_GPI_the lipid moiety is further changed to ceramide consisting of PHS with a hydroxy-C26 fatty acid_Cwh43p_Gpi7p_Mcd4p_complex (KLMA_10005_GPIRV_sec_Cwh43p_Gpi7p_Mcd4p_complex)
   ceramide-3(C26) [endoplasmic reticulum] + KLMA_10005_GPI_G4 [endoplasmic reticulum] => 1,2-diacyl-sn-glycerol[endoplasmic reticulum] + KLMA_10005_GPI_G5 [endoplasmic reticulum]

35. KLMA_10005_GPI_removes a PEtN on the second mannose_Ted1p (KLMA_10005_GPIRVI_sec_Ted1p_complex)
   H2O[endoplasmic reticulum] + KLMA_10005_GPI_G5 [endoplasmic reticulum] => O-phosphoethanolamine [endoplasmic reticulum] + KLMA_10005_GPI_G6 [endoplasmic reticulum]

36. KLMA_10005_GPI_G6_ERNG_NG_OSTC_complex ER N-glycosylation (KLMA_10005_ERNG_NG_sec_OSTC_complex)
   2 Glucose(3)Mannose(9)GlucoseNAc(2)-PP-dolichol [endoplasmic reticulum] + KLMA_10005_GPI_G6 [endoplasmic reticulum] => 2 dolichyl phosphate[endoplasmic reticulum] + KLMA_10005_GPI_G6_G3M9 [endoplasmic reticulum]

37. KLMA_10005_GPI_G6_ERNG_FLI_NG_Cwh41p_complex ER Glycan trimming I (KLMA_10005_ERNG_FLI_NG_sec_Cwh41p_complex)
   2 H2O[endoplasmic reticulum] + KLMA_10005_GPI_G6_G3M9 [endoplasmic reticulum] => 2 D-glucose[endoplasmic reticulum] + KLMA_10005_GPI_G6_G2M9 [endoplasmic reticulum]

38. KLMA_10005_GPI_G6_ERNG_FLII_NG_Rot2p_complex ER Glycan trimming II (KLMA_10005_ERNG_FLII_NG_sec_Rot2p_complex)
   2 H2O[endoplasmic reticulum] + KLMA_10005_GPI_G6_G2M9 [endoplasmic reticulum] => 2 D-glucose[endoplasmic reticulum] + KLMA_10005_GPI_G6_G1M9 [endoplasmic reticulum]

39. KLMA_10005_GPI_G6_ERNG_FLIII_NG_Rot2p_complex ER Glycan trimming III (KLMA_10005_ERNG_FLIII_NG_sec_Rot2p_complex)
   2 H2O[endoplasmic reticulum] + KLMA_10005_GPI_G6_G1M9 [endoplasmic reticulum] => 2 D-glucose[endoplasmic reticulum] + KLMA_10005_GPI_G6_M9 [endoplasmic reticulum]

40. KLMA_10005_GPI_G6_ERNG_FLIV_NG_Mns1p_complex ER demanosylation I (KLMA_10005_ERNG_FLIV_NG_sec_Mns1p_complex)
   2 H2O[endoplasmic reticulum] + KLMA_10005_GPI_G6_M9 [endoplasmic reticulum] => 2 D-mannose [endoplasmic reticulum] + KLMA_10005_GPI_G6_M8 [endoplasmic reticulum]

41. KLMA_10005_GPI_G6_M8_COPII_GPI_ERGL1C_sec_Sec12p_Sar1p_Sec23p_Sec24p_Emp24p_Erp1p_Erp2p_Erv25p_Bos1p_Bet1p_complex Pre budding complex forming for GPI-anchored proteins (KLMA_10005_COPII_GPI_ERGL1C_sec_Sec12p_Sar1p_Sec23p_Sec24p_Emp24p_Erp1p_Erp2p_Erv25p_Bos1p_Bet1p_complex)
   H2O[endoplasmic reticulum] + GTP [endoplasmic reticulum] + KLMA_10005_GPI_G6_M8 [endoplasmic reticulum] => H+[endoplasmic reticulum] + GDP [endoplasmic reticulum] + phosphate [endoplasmic reticulum] + KLMA_10005_GPI_G6_M8_GPI_G1_COP [endoplasmic reticulum]

42. KLMA_10005_GPI_G6_M8_COPII_GPI_ERGLB_Sec13p_Sec31p_Sec16p_Sed4p_Sec5p_Sec17p COPII formation (KLMA_10005_COPII_ERGL_sec_Sec13p_Sec31p_Sec16p_Sed4p_Sec5p_Sec17p_complex)
   KLMA_10005_GPI_G6_M8_GPI_G1_COP [endoplasmic reticulum] => KLMA 10005 GPI G6 M8 GPI G2 COP [cytoplasm]

43. KLMA_10005_GPI_G6_M8_COPII_GPI_ERGLB_Ypt1p_Uso1p_bug1p_Bet3p_Bet5p_Trs20p_Trs23p_Trs31p_Trs33p COPII fusion (KLMA_10005_COPII_ERGL_sec_Ypt1p_Uso1p_bug1p_Bet3p_Bet5p_Trs20p_Trs23p_Trs31p_Trs33p_complex)
   H2O [cytoplasm] + GTP [cytoplasm] + KLMA 10005 GPI G6 M8 GPI G2 COP [cytoplasm] => H+ [cytoplasm] + phosphate [cytoplasm] + GDP [cytoplasm] + KLMA 10005 GPI G6 M8[Golgi] [Golgi]

44. elongase II or III (3-oxoicosanoyl-CoA) (r_2004)
   H+[endoplasmic reticulum] + malonyl-CoA [endoplasmic reticulum] + stearoyl-CoA [endoplasmic reticulum] => coenzyme A[endoplasmic reticulum] + CO2 [endoplasmic reticulum] + 3-oxoicosanoyl-CoA [endoplasmic reticulum]

45. transport coenzyme A[c]to[er] (coenzyme A[c]_[er]exchange)
   CoA [cytoplasm] <=> coenzyme A[endoplasmic reticulum]

46. B-ketoacyl-CoA reductase (3-hydroxyicosanoyl-CoA) (r_2009)
   H+[endoplasmic reticulum] + NADPH[endoplasmic reticulum] + 3-oxoicosanoyl-CoA [endoplasmic reticulum] => NADP(+)[endoplasmic reticulum] + 3-hydroxyicosanoyl-CoA [endoplasmic reticulum]

47. diffusion: NADP(+) [c]<=>[r] (r_1676)
   NADP(+) [cytoplasm] <=> NADP(+)[endoplasmic reticulum]

48. B-hydroxyacyl-CoA dehydratase (trans-icos-2-enoyl-CoA) (r_2014)
   3-hydroxyicosanoyl-CoA [endoplasmic reticulum] <=> H2O[endoplasmic reticulum] + trans-icos-2-enoyl-CoA [endoplasmic reticulum]

49. B-hydroxyacyl-CoA dehydratase (trans-octadec-2-enoyl-CoA) (r_2013)
   3-hydroxyoctadecanoyl-CoA [endoplasmic reticulum] <=> H2O[endoplasmic reticulum] + trans-octadec-2-enoyl-CoA [endoplasmic reticulum]

50. B-hydroxyacyl-CoA dehydratase (trans-docos-2-enoyl-CoA) (r_2015)
   3-hydroxydocosanoyl-CoA [endoplasmic reticulum] <=> H2O[endoplasmic reticulum] + trans-docos-2-enoyl-CoA [endoplasmic reticulum]

51. B-hydroxyacyl-CoA dehydratase (trans-tetracos-2-enoyl-CoA) (r_2016)
   3-hydroxytetracosanoyl-CoA [endoplasmic reticulum] <=> H2O[endoplasmic reticulum] + trans-tetracos-2-enoyl-CoA [endoplasmic reticulum]

52. B-hydroxyacyl-CoA dehydratase (trans-hexacos-2-enoyl-CoA) (r_2017)
   (S)-3-hydroxyhexacosanoyl-CoA [endoplasmic reticulum] <=> H2O[endoplasmic reticulum] + trans-hexacos-2-enoyl-CoA [endoplasmic reticulum]

53. KLMA_10005_GPI_removal of the unsaturated acyl chain at the sn-2 position of diacylglycerol to form lyso-GPI_Per1p (KLMA_10005_GPIRIII_sec_Per1p_complex)
   H2O[endoplasmic reticulum] + KLMA_10005_GPI_G2 [endoplasmic reticulum] => oleate [endoplasmic reticulum] + KLMA_10005_GPI_G3 [endoplasmic reticulum]

54. oleate transporting out er (r_1954)
   oleate [endoplasmic reticulum] <=> oleate [endoplasmic reticulum membrane]

55. transport oleate[c]to[er] (oleate[c]_[er]exchange)
   oleate [cytoplasm] <=> oleate [endoplasmic reticulum]

56. KLMA 10005 GPI G6 M9 ERAD misfold sec Kar2p complex (KLMA_10005_misfold_ERAD_sec_Kar2p_complex)
   14 H2O[endoplasmic reticulum] + 14 ATP [endoplasmic reticulum] + KLMA_10005_GPI_G6_M9 [endoplasmic reticulum] => 14 H+[endoplasmic reticulum] + 14 phosphate [endoplasmic reticulum] + 14 ADP [endoplasmic reticulum] + KLMA_10005_GPI_G6_M9_misf [endoplasmic reticulum]

57. elongase II or III (3-oxodocosanoyl-CoA) (r_2005)
   H+[endoplasmic reticulum] + malonyl-CoA [endoplasmic reticulum] + icosanoyl-CoA [endoplasmic reticulum] => coenzyme A[endoplasmic reticulum] + CO2 [endoplasmic reticulum] + 3-oxodocosanoyl-CoA [endoplasmic reticulum]

58. B-ketoacyl-CoA reductase (3-hydroxydocosanoyl-CoA) (r_2010)
   H+[endoplasmic reticulum] + NADPH[endoplasmic reticulum] + 3-oxodocosanoyl-CoA [endoplasmic reticulum] => NADP(+)[endoplasmic reticulum] + 3-hydroxydocosanoyl-CoA [endoplasmic reticulum]

59. elongase II or III (3-oxotetracosanoyl-CoA) (r_2006)
   H+[endoplasmic reticulum] + malonyl-CoA [endoplasmic reticulum] + docosanoyl-CoA [endoplasmic reticulum] => coenzyme A[endoplasmic reticulum] + CO2 [endoplasmic reticulum] + 3-oxotetracosanoyl-CoA [endoplasmic reticulum]

60. B-ketoacyl-CoA reductase (3-hydroxytetracosanoyl-CoA) (r_2011)
   H+[endoplasmic reticulum] + NADPH[endoplasmic reticulum] + 3-oxotetracosanoyl-CoA [endoplasmic reticulum] => NADP(+)[endoplasmic reticulum] + 3-hydroxytetracosanoyl-CoA [endoplasmic reticulum]

61. elongase III (3-oxohexacosanoyl-CoA) (r_2007)
   H+[endoplasmic reticulum] + malonyl-CoA [endoplasmic reticulum] + tetracosanoyl-CoA [endoplasmic reticulum] => coenzyme A[endoplasmic reticulum] + CO2 [endoplasmic reticulum] + 3-oxohexacosanoyl-CoA [endoplasmic reticulum]

62. B-ketoacyl-CoA reductase ((S)-3-hydroxyhexacosanoyl-CoA) (r_2012)
   H+[endoplasmic reticulum] + NADPH[endoplasmic reticulum] + 3-oxohexacosanoyl-CoA [endoplasmic reticulum] => NADP(+)[endoplasmic reticulum] + (S)-3-hydroxyhexacosanoyl-CoA [endoplasmic reticulum]

63. B-ketoacyl-CoA reductase (3-hydroxyoctadecanoyl-CoA) (r_2008)
   H+[endoplasmic reticulum] + NADPH[endoplasmic reticulum] + 3-oxooctadecanoyl-CoA [endoplasmic reticulum] => NADP(+)[endoplasmic reticulum] + 3-hydroxyoctadecanoyl-CoA [endoplasmic reticulum]

64. trans-2-enoyl-CoA reductase (n-C18:0CoA) (r_2018)
   H+[endoplasmic reticulum] + NADPH[endoplasmic reticulum] + trans-octadec-2-enoyl-CoA [endoplasmic reticulum] => NADP(+)[endoplasmic reticulum] + stearoyl-CoA [endoplasmic reticulum]

65. trans-2-enoyl-CoA reductase (n-C20:0CoA) (r_2019)
   H+[endoplasmic reticulum] + NADPH[endoplasmic reticulum] + trans-icos-2-enoyl-CoA [endoplasmic reticulum] => NADP(+)[endoplasmic reticulum] + icosanoyl-CoA [endoplasmic reticulum]

66. trans-2-enoyl-CoA reductase (n-C22:0CoA) (r_2020)
   H+[endoplasmic reticulum] + NADPH[endoplasmic reticulum] + trans-docos-2-enoyl-CoA [endoplasmic reticulum] => NADP(+)[endoplasmic reticulum] + docosanoyl-CoA [endoplasmic reticulum]

67. trans-2-enoyl-CoA reductase (n-C24:0CoA) (r_2021)
   H+[endoplasmic reticulum] + NADPH[endoplasmic reticulum] + trans-tetracos-2-enoyl-CoA [endoplasmic reticulum] => NADP(+)[endoplasmic reticulum] + tetracosanoyl-CoA [endoplasmic reticulum]

68. trans-2-enoyl-CoA reductase (n-C26:0CoA) (r_2022)
   H+[endoplasmic reticulum] + NADPH[endoplasmic reticulum] + trans-hexacos-2-enoyl-CoA [endoplasmic reticulum] => NADP(+)[endoplasmic reticulum] + hexacosanoyl-CoA [endoplasmic reticulum]

69. KLMA_10032_GPI_C26 saturated acyl chain is transferred to the sn-2 position_Gup1p (KLMA_10032_GPIRIV_sec_Gup1p_complex)
   hexacosanoyl-CoA [endoplasmic reticulum] + KLMA_10032_GPI_G3 [endoplasmic reticulum] => H+[endoplasmic reticulum] + coenzyme A[endoplasmic reticulum] + KLMA_10032_GPI_G4 [endoplasmic reticulum]

70. KLMA_10032_GPI_the lipid moiety is further changed to ceramide consisting of PHS with a hydroxy-C26 fatty acid_Cwh43p_Gpi7p_Mcd4p_complex (KLMA_10032_GPIRV_sec_Cwh43p_Gpi7p_Mcd4p_complex)
   ceramide-3(C26) [endoplasmic reticulum] + KLMA_10032_GPI_G4 [endoplasmic reticulum] => 1,2-diacyl-sn-glycerol[endoplasmic reticulum] + KLMA_10032_GPI_G5 [endoplasmic reticulum]

71. KLMA_10032_GPI_removes a PEtN on the second mannose_Ted1p (KLMA_10032_GPIRVI_sec_Ted1p_complex)
   H2O[endoplasmic reticulum] + KLMA_10032_GPI_G5 [endoplasmic reticulum] => O-phosphoethanolamine [endoplasmic reticulum] + KLMA_10032_GPI_G6 [endoplasmic reticulum]

72. KLMA_10032_GPI_G6_ERNG_NG_OSTC_complex ER N-glycosylation (KLMA_10032_ERNG_NG_sec_OSTC_complex)
   6 Glucose(3)Mannose(9)GlucoseNAc(2)-PP-dolichol [endoplasmic reticulum] + KLMA_10032_GPI_G6 [endoplasmic reticulum] => 6 dolichyl phosphate[endoplasmic reticulum] + KLMA_10032_GPI_G6_G3M9 [endoplasmic reticulum]

73. KLMA_10032_GPI_G6_ERNG_FLI_NG_Cwh41p_complex ER Glycan trimming I (KLMA_10032_ERNG_FLI_NG_sec_Cwh41p_complex)
   6 H2O[endoplasmic reticulum] + KLMA_10032_GPI_G6_G3M9 [endoplasmic reticulum] => 6 D-glucose[endoplasmic reticulum] + KLMA_10032_GPI_G6_G2M9 [endoplasmic reticulum]

74. KLMA_10032_GPI_G6_ERNG_FLII_NG_Rot2p_complex ER Glycan trimming II (KLMA_10032_ERNG_FLII_NG_sec_Rot2p_complex)
   6 H2O[endoplasmic reticulum] + KLMA_10032_GPI_G6_G2M9 [endoplasmic reticulum] => 6 D-glucose[endoplasmic reticulum] + KLMA_10032_GPI_G6_G1M9 [endoplasmic reticulum]

75. KLMA_10032_GPI_G6_ERNG_FLIII_NG_Rot2p_complex ER Glycan trimming III (KLMA_10032_ERNG_FLIII_NG_sec_Rot2p_complex)
   6 H2O[endoplasmic reticulum] + KLMA_10032_GPI_G6_G1M9 [endoplasmic reticulum] => 6 D-glucose[endoplasmic reticulum] + KLMA_10032_GPI_G6_M9 [endoplasmic reticulum]

76. KLMA_10032_GPI_G6_ERNG_FLIV_NG_Mns1p_complex ER demanosylation I (KLMA_10032_ERNG_FLIV_NG_sec_Mns1p_complex)
   6 H2O[endoplasmic reticulum] + KLMA_10032_GPI_G6_M9 [endoplasmic reticulum] => 6 D-mannose [endoplasmic reticulum] + KLMA_10032_GPI_G6_M8 [endoplasmic reticulum]

77. KLMA_10032_GPI_G6_M8_COPII_GPI_ERGL1C_sec_Sec12p_Sar1p_Sec23p_Sec24p_Emp24p_Erp1p_Erp2p_Erv25p_Bos1p_Bet1p_complex Pre budding complex forming for GPI-anchored proteins (KLMA_10032_COPII_GPI_ERGL1C_sec_Sec12p_Sar1p_Sec23p_Sec24p_Emp24p_Erp1p_Erp2p_Erv25p_Bos1p_Bet1p_complex)
   H2O[endoplasmic reticulum] + GTP [endoplasmic reticulum] + KLMA_10032_GPI_G6_M8 [endoplasmic reticulum] => H+[endoplasmic reticulum] + GDP [endoplasmic reticulum] + phosphate [endoplasmic reticulum] + KLMA_10032_GPI_G6_M8_GPI_G1_COP [endoplasmic reticulum]

78. KLMA_10032_GPI_G6_M8_COPII_GPI_ERGLB_Sec13p_Sec31p_Sec16p_Sed4p_Sec5p_Sec17p COPII formation (KLMA_10032_COPII_ERGL_sec_Sec13p_Sec31p_Sec16p_Sed4p_Sec5p_Sec17p_complex)
   KLMA_10032_GPI_G6_M8_GPI_G1_COP [endoplasmic reticulum] => KLMA 10032 GPI G6 M8 GPI G2 COP [cytoplasm]

79. KLMA_10032_GPI_G6_M8_COPII_GPI_ERGLB_Ypt1p_Uso1p_bug1p_Bet3p_Bet5p_Trs20p_Trs23p_Trs31p_Trs33p COPII fusion (KLMA_10032_COPII_ERGL_sec_Ypt1p_Uso1p_bug1p_Bet3p_Bet5p_Trs20p_Trs23p_Trs31p_Trs33p_complex)
   H2O [cytoplasm] + GTP [cytoplasm] + KLMA 10032 GPI G6 M8 GPI G2 COP [cytoplasm] => H+ [cytoplasm] + phosphate [cytoplasm] + GDP [cytoplasm] + KLMA 10032 GPI G6 M8[Golgi] [Golgi]

80. ceramide-3 synthase (26C) (r_2026)
   H+[endoplasmic reticulum] + NADPH[endoplasmic reticulum] + oxygen[endoplasmic reticulum] + ceramide-2(C26) [endoplasmic reticulum] => NADP(+)[endoplasmic reticulum] + H2O[endoplasmic reticulum] + ceramide-3(C26) [endoplasmic reticulum]

81. KLMA_10005_GPI_G6_M9_ER demanosylation_s_ERAD3A_sec_Mns1p_complex (KLMA_10005_ERAD3A_sec_Mns1p_complex)
   2 H2O[endoplasmic reticulum] + KLMA_10005_GPI_G6_M9_misf_G1 [endoplasmic reticulum] => 2 D-mannose [endoplasmic reticulum] + KLMA_10005_GPI_G6_M9_misf_G2 [endoplasmic reticulum]

82. KLMA_10005_GPI_G6_M9_ERNG_FL_NG_Htm1p_Pdi1P complex ER demanosylation (KLMA_10005_ERAD4A_sec_Mnl1p_Pdi1p_complex)
   2 H2O[endoplasmic reticulum] + KLMA_10005_GPI_G6_M9_misf_G2 [endoplasmic reticulum] => 2 D-mannose [endoplasmic reticulum] + KLMA_10005_GPI_G6_M9_misf_G3 [endoplasmic reticulum]

83. KLMA 10005 GPI G6 M9 GPImisfoldII (KLMA_10005_ERAD5A)
   H2O[endoplasmic reticulum] + KLMA_10005_GPI_G6_M9_misf_G3 [endoplasmic reticulum] => 6-O-2-O-alpha-D-mannosyl-(1-2)-{alpha-D-mannosyl-2-O-((2-aminoethyl)phosphoryl)-(1-2)-alpha-D-mannosyl-(1-6)-2-O-((2-aminoethyl)phosphoryl)-alpha-D-mannosyl-(1-4)-alpha-D-glucosaminyl}-O-inositol-P-ceramide C (C26) [endoplasmic reticulum] + KLMA_10005_GPI_G6_M9_misf_G4 [endoplasmic reticulum]

84. KLMA_10005_GPI_GPI transfer using sugar and lipid dispatched from misfolded GPI protein_GPIR_complex (KLMA_10005_GPIRIB_sec_GPIR_complex)
   KLMA_10005 [endoplasmic reticulum] + 6-O-2-O-alpha-D-mannosyl-(1-2)-{alpha-D-mannosyl-2-O-((2-aminoethyl)phosphoryl)-(1-2)-alpha-D-mannosyl-(1-6)-2-O-((2-aminoethyl)phosphoryl)-alpha-D-mannosyl-(1-4)-alpha-D-glucosaminyl}-O-inositol-P-ceramide C (C26) [endoplasmic reticulum] => H2O[endoplasmic reticulum] + KLMA_10005_GPI_G6 [endoplasmic reticulum]

85. KLMA 10005 GPI G6 M9 cycle accumulation sec acc kar2p complex (KLMA_10005_cycle_accumulation_sec_acc_Kar2p_complex)
   140 H2O[endoplasmic reticulum] + 140 ATP [endoplasmic reticulum] + KLMA_10005_GPI_G6_M9_misf2 [endoplasmic reticulum] => 140 H+[endoplasmic reticulum] + 140 phosphate [endoplasmic reticulum] + 140 ADP [endoplasmic reticulum] + KLMA_10005_GPI_G6_M9_misfolding_acc [endoplasmic reticulum]

86. KLMA 10008 ERAD misfold sec Kar2p complex (KLMA_10008_misfold_ERAD_sec_Kar2p_complex)
   15 H2O[endoplasmic reticulum] + 15 ATP [endoplasmic reticulum] + KLMA_10008 [endoplasmic reticulum] => 15 H+[endoplasmic reticulum] + 15 phosphate [endoplasmic reticulum] + 15 ADP [endoplasmic reticulum] + KLMA_10008_misf [endoplasmic reticulum]

87. KLMA 10008 cycle accumulation sec acc kar2p complex (KLMA_10008_cycle_accumulation_sec_acc_Kar2p_complex)
   150 H2O[endoplasmic reticulum] + 150 ATP [endoplasmic reticulum] + KLMA_10008_misf2 [endoplasmic reticulum] => 150 H+[endoplasmic reticulum] + 150 phosphate [endoplasmic reticulum] + 150 ADP [endoplasmic reticulum] + KLMA_10008_misfolding_acc [endoplasmic reticulum]

88. KLMA_10008_COPII_TransM_ERGL1B_sec_Sec12p_Sar1p_Sec23p_Sec24p_Bet1p_Bos1p_complex Pre budding complex forming for soluble proteins (KLMA_10008_COPII_TransM_ERGL1B_sec_Sec12p_Sar1p_Sec23p_Sec24p_Bet1p_Bos1p_complex)
   H2O[endoplasmic reticulum] + GTP [endoplasmic reticulum] + KLMA_10008 [endoplasmic reticulum] => H+[endoplasmic reticulum] + GDP [endoplasmic reticulum] + phosphate [endoplasmic reticulum] + KLMA_10008_COP_coated [endoplasmic reticulum]

89. KLMA_10008_COPII_common_ERGLA_Sec12p_Sar1p_Sec23p_Sec24p_Erv29p COPII formation (KLMA_10008_COPII_ERGL_sec_Sec13p_Sec31p_Sec16p_Sed4p_Sec5p_Sec17p_complex)
   KLMA_10008_COP_coated [endoplasmic reticulum] => KLMA 10008 COP coated [cytoplasm]

90. KLMA_10008_COPII_common_ERGLA_Ypt1p_Uso1p_bug1p_Bet3p_Bet5p_Trs20p_Trs23p_Trs31p_Trs33p COPII fusion (KLMA_10008_COPII_ERGL_sec_Ypt1p_Uso1p_bug1p_Bet3p_Bet5p_Trs20p_Trs23p_Trs31p_Trs33p_complex)
   H2O [cytoplasm] + GTP [cytoplasm] + KLMA 10008 COP coated [cytoplasm] => H+ [cytoplasm] + phosphate [cytoplasm] + GDP [cytoplasm] + KLMA_10008[Golgi] [Golgi]

91. KLMA_10009_ERNG_FLI_NG_Cwh41p_complex ER Glycan trimming I (KLMA_10009_ERNG_FLI_NG_sec_Cwh41p_complex)
   H2O[endoplasmic reticulum] + KLMA_10009_G3M9 [endoplasmic reticulum] => D-glucose[endoplasmic reticulum] + KLMA_10009_G2M9 [endoplasmic reticulum]

92. KLMA_10009_ERNG_FLII_NG_Rot2p_complex ER Glycan trimming II (KLMA_10009_ERNG_FLII_NG_sec_Rot2p_complex)
   H2O[endoplasmic reticulum] + KLMA_10009_G2M9 [endoplasmic reticulum] => D-glucose[endoplasmic reticulum] + KLMA_10009_G1M9 [endoplasmic reticulum]

93. KLMA_10009_ERNG_FLIII_NG_Rot2p_complex ER Glycan trimming III (KLMA_10009_ERNG_FLIII_NG_sec_Rot2p_complex)
   H2O[endoplasmic reticulum] + KLMA_10009_G1M9 [endoplasmic reticulum] => D-glucose[endoplasmic reticulum] + KLMA_10009_M9 [endoplasmic reticulum]

94. KLMA_10009_ERNG_FLIV_NG_Mns1p_complex ER demanosylation I (KLMA_10009_ERNG_FLIV_NG_sec_Mns1p_complex)
   H2O[endoplasmic reticulum] + KLMA_10009_M9 [endoplasmic reticulum] => D-mannose [endoplasmic reticulum] + KLMA_10009_M8 [endoplasmic reticulum]

95. KLMA_10009_M8_COPII_TransM_ERGL1B_sec_Sec12p_Sar1p_Sec23p_Sec24p_Bet1p_Bos1p_complex Pre budding complex forming for soluble proteins (KLMA_10009_COPII_TransM_ERGL1B_sec_Sec12p_Sar1p_Sec23p_Sec24p_Bet1p_Bos1p_complex)
   H2O[endoplasmic reticulum] + GTP [endoplasmic reticulum] + KLMA_10009_M8 [endoplasmic reticulum] => H+[endoplasmic reticulum] + GDP [endoplasmic reticulum] + phosphate [endoplasmic reticulum] + KLMA_10009_M8_COP_coated [endoplasmic reticulum]

96. KLMA_10009_M8_COPII_common_ERGLA_Sec12p_Sar1p_Sec23p_Sec24p_Erv29p COPII formation (KLMA_10009_COPII_ERGL_sec_Sec13p_Sec31p_Sec16p_Sed4p_Sec5p_Sec17p_complex)
   KLMA_10009_M8_COP_coated [endoplasmic reticulum] => KLMA 10009 M8 COP coated [cytoplasm]

97. KLMA_10009_M8_COPII_common_ERGLA_Ypt1p_Uso1p_bug1p_Bet3p_Bet5p_Trs20p_Trs23p_Trs31p_Trs33p COPII fusion (KLMA_10009_COPII_ERGL_sec_Ypt1p_Uso1p_bug1p_Bet3p_Bet5p_Trs20p_Trs23p_Trs31p_Trs33p_complex)
   H2O [cytoplasm] + GTP [cytoplasm] + KLMA 10009 M8 COP coated [cytoplasm] => H+ [cytoplasm] + phosphate [cytoplasm] + GDP [cytoplasm] + KLMA 10009 M8[Golgi] [Golgi]

98. KLMA 10009 M9 ERAD misfold sec Kar2p complex (KLMA_10009_misfold_ERAD_sec_Kar2p_complex)
   13 H2O[endoplasmic reticulum] + 13 ATP [endoplasmic reticulum] + KLMA_10009_M9 [endoplasmic reticulum] => 13 H+[endoplasmic reticulum] + 13 phosphate [endoplasmic reticulum] + 13 ADP [endoplasmic reticulum] + KLMA_10009_M9_misf [endoplasmic reticulum]

99. D_glucose transport (r_1981)
   D-glucose [cytoplasm] <=> D-glucose[endoplasmic reticulum]

100. KLMA_10009_M9_ER demanosylation_s_ERAD3A_sec_Mns1p_complex (KLMA_10009_ERAD3A_sec_Mns1p_complex)
   H2O[endoplasmic reticulum] + KLMA_10009_M9_misf_G1 [endoplasmic reticulum] => D-mannose [endoplasmic reticulum] + KLMA_10009_M9_misf_G2 [endoplasmic reticulum]

101. KLMA_10009_M9_ERNG_FL_NG_Htm1p_Pdi1P complex ER demanosylation (KLMA_10009_ERAD4A_sec_Mnl1p_Pdi1p_complex)
   H2O[endoplasmic reticulum] + KLMA_10009_M9_misf_G2 [endoplasmic reticulum] => D-mannose [endoplasmic reticulum] + KLMA_10009_M9_misf_G3 [endoplasmic reticulum]

102. KLMA 10009 M9 cycle accumulation sec acc kar2p complex (KLMA_10009_cycle_accumulation_sec_acc_Kar2p_complex)
   130 H2O[endoplasmic reticulum] + 130 ATP [endoplasmic reticulum] + KLMA_10009_M9_misf2 [endoplasmic reticulum] => 130 H+[endoplasmic reticulum] + 130 phosphate [endoplasmic reticulum] + 130 ADP [endoplasmic reticulum] + KLMA_10009_M9_misfolding_acc [endoplasmic reticulum]

103. KLMA 10010 ERAD misfold sec Kar2p complex (KLMA_10010_misfold_ERAD_sec_Kar2p_complex)
   15 H2O[endoplasmic reticulum] + 15 ATP [endoplasmic reticulum] + KLMA_10010 [endoplasmic reticulum] => 15 H+[endoplasmic reticulum] + 15 phosphate [endoplasmic reticulum] + 15 ADP [endoplasmic reticulum] + KLMA_10010_misf [endoplasmic reticulum]

104. KLMA 10010 cycle accumulation sec acc kar2p complex (KLMA_10010_cycle_accumulation_sec_acc_Kar2p_complex)
   150 H2O[endoplasmic reticulum] + 150 ATP [endoplasmic reticulum] + KLMA_10010_misf2 [endoplasmic reticulum] => 150 H+[endoplasmic reticulum] + 150 phosphate [endoplasmic reticulum] + 150 ADP [endoplasmic reticulum] + KLMA_10010_misfolding_acc [endoplasmic reticulum]

105. KLMA_10010_COPII_TransM_ERGL1B_sec_Sec12p_Sar1p_Sec23p_Sec24p_Bet1p_Bos1p_complex Pre budding complex forming for soluble proteins (KLMA_10010_COPII_TransM_ERGL1B_sec_Sec12p_Sar1p_Sec23p_Sec24p_Bet1p_Bos1p_complex)
   H2O[endoplasmic reticulum] + GTP [endoplasmic reticulum] + KLMA_10010 [endoplasmic reticulum] => H+[endoplasmic reticulum] + GDP [endoplasmic reticulum] + phosphate [endoplasmic reticulum] + KLMA_10010_COP_coated [endoplasmic reticulum]

106. KLMA_10010_COPII_common_ERGLA_Sec12p_Sar1p_Sec23p_Sec24p_Erv29p COPII formation (KLMA_10010_COPII_ERGL_sec_Sec13p_Sec31p_Sec16p_Sed4p_Sec5p_Sec17p_complex)
   KLMA_10010_COP_coated [endoplasmic reticulum] => KLMA 10010 COP coated [cytoplasm]

107. KLMA_10010_COPII_common_ERGLA_Ypt1p_Uso1p_bug1p_Bet3p_Bet5p_Trs20p_Trs23p_Trs31p_Trs33p COPII fusion (KLMA_10010_COPII_ERGL_sec_Ypt1p_Uso1p_bug1p_Bet3p_Bet5p_Trs20p_Trs23p_Trs31p_Trs33p_complex)
   H2O [cytoplasm] + GTP [cytoplasm] + KLMA 10010 COP coated [cytoplasm] => H+ [cytoplasm] + phosphate [cytoplasm] + GDP [cytoplasm] + KLMA_10010[Golgi] [Golgi]

108. KLMA 10024 ERAD misfold sec Kar2p complex (KLMA_10024_misfold_ERAD_sec_Kar2p_complex)
   2 H2O[endoplasmic reticulum] + 2 ATP [endoplasmic reticulum] + KLMA_10024 [endoplasmic reticulum] => 2 H+[endoplasmic reticulum] + 2 phosphate [endoplasmic reticulum] + 2 ADP [endoplasmic reticulum] + KLMA_10024_misf [endoplasmic reticulum]

109. KLMA 10024 cycle accumulation sec acc kar2p complex (KLMA_10024_cycle_accumulation_sec_acc_Kar2p_complex)
   20 H2O[endoplasmic reticulum] + 20 ATP [endoplasmic reticulum] + KLMA_10024_misf2 [endoplasmic reticulum] => 20 H+[endoplasmic reticulum] + 20 phosphate [endoplasmic reticulum] + 20 ADP [endoplasmic reticulum] + KLMA_10024_misfolding_acc [endoplasmic reticulum]

110. KLMA_10024_COPII_TransM_ERGL1B_sec_Sec12p_Sar1p_Sec23p_Sec24p_Bet1p_Bos1p_complex Pre budding complex forming for soluble proteins (KLMA_10024_COPII_TransM_ERGL1B_sec_Sec12p_Sar1p_Sec23p_Sec24p_Bet1p_Bos1p_complex)
   H2O[endoplasmic reticulum] + GTP [endoplasmic reticulum] + KLMA_10024 [endoplasmic reticulum] => H+[endoplasmic reticulum] + GDP [endoplasmic reticulum] + phosphate [endoplasmic reticulum] + KLMA_10024_COP_coated [endoplasmic reticulum]

111. KLMA_10024_COPII_common_ERGLA_Sec12p_Sar1p_Sec23p_Sec24p_Erv29p COPII formation (KLMA_10024_COPII_ERGL_sec_Sec13p_Sec31p_Sec16p_Sed4p_Sec5p_Sec17p_complex)
   KLMA_10024_COP_coated [endoplasmic reticulum] => KLMA 10024 COP coated [cytoplasm]

112. KLMA_10024_COPII_common_ERGLA_Ypt1p_Uso1p_bug1p_Bet3p_Bet5p_Trs20p_Trs23p_Trs31p_Trs33p COPII fusion (KLMA_10024_COPII_ERGL_sec_Ypt1p_Uso1p_bug1p_Bet3p_Bet5p_Trs20p_Trs23p_Trs31p_Trs33p_complex)
   H2O [cytoplasm] + GTP [cytoplasm] + KLMA 10024 COP coated [cytoplasm] => H+ [cytoplasm] + phosphate [cytoplasm] + GDP [cytoplasm] + KLMA_10024[Golgi] [Golgi]

113. KLMA_10032_GPI_removal of the unsaturated acyl chain at the sn-2 position of diacylglycerol to form lyso-GPI_Per1p (KLMA_10032_GPIRIII_sec_Per1p_complex)
   H2O[endoplasmic reticulum] + KLMA_10032_GPI_G2 [endoplasmic reticulum] => oleate [endoplasmic reticulum] + KLMA_10032_GPI_G3 [endoplasmic reticulum]

114. KLMA 10032 GPI G6 M9 ERAD misfold sec Kar2p complex (KLMA_10032_misfold_ERAD_sec_Kar2p_complex)
   11 H2O[endoplasmic reticulum] + 11 ATP [endoplasmic reticulum] + KLMA_10032_GPI_G6_M9 [endoplasmic reticulum] => 11 H+[endoplasmic reticulum] + 11 phosphate [endoplasmic reticulum] + 11 ADP [endoplasmic reticulum] + KLMA_10032_GPI_G6_M9_misf [endoplasmic reticulum]

115. KLMA_10032_GPI_G6_M9_ER demanosylation_s_ERAD3A_sec_Mns1p_complex (KLMA_10032_ERAD3A_sec_Mns1p_complex)
   6 H2O[endoplasmic reticulum] + KLMA_10032_GPI_G6_M9_misf_G1 [endoplasmic reticulum] => 6 D-mannose [endoplasmic reticulum] + KLMA_10032_GPI_G6_M9_misf_G2 [endoplasmic reticulum]

116. KLMA_10032_GPI_G6_M9_ERNG_FL_NG_Htm1p_Pdi1P complex ER demanosylation (KLMA_10032_ERAD4A_sec_Mnl1p_Pdi1p_complex)
   6 H2O[endoplasmic reticulum] + KLMA_10032_GPI_G6_M9_misf_G2 [endoplasmic reticulum] => 6 D-mannose [endoplasmic reticulum] + KLMA_10032_GPI_G6_M9_misf_G3 [endoplasmic reticulum]

117. KLMA 10032 GPI G6 M9 GPImisfoldII (KLMA_10032_ERAD5A)
   H2O[endoplasmic reticulum] + KLMA_10032_GPI_G6_M9_misf_G3 [endoplasmic reticulum] => 6-O-2-O-alpha-D-mannosyl-(1-2)-{alpha-D-mannosyl-2-O-((2-aminoethyl)phosphoryl)-(1-2)-alpha-D-mannosyl-(1-6)-2-O-((2-aminoethyl)phosphoryl)-alpha-D-mannosyl-(1-4)-alpha-D-glucosaminyl}-O-inositol-P-ceramide C (C26) [endoplasmic reticulum] + KLMA_10032_GPI_G6_M9_misf_G4 [endoplasmic reticulum]

118. KLMA_10032_GPI_GPI transfer using sugar and lipid dispatched from misfolded GPI protein_GPIR_complex (KLMA_10032_GPIRIB_sec_GPIR_complex)
   6-O-2-O-alpha-D-mannosyl-(1-2)-{alpha-D-mannosyl-2-O-((2-aminoethyl)phosphoryl)-(1-2)-alpha-D-mannosyl-(1-6)-2-O-((2-aminoethyl)phosphoryl)-alpha-D-mannosyl-(1-4)-alpha-D-glucosaminyl}-O-inositol-P-ceramide C (C26) [endoplasmic reticulum] + KLMA_10032 [endoplasmic reticulum] => H2O[endoplasmic reticulum] + KLMA_10032_GPI_G6 [endoplasmic reticulum]

119. KLMA 10032 GPI G6 M9 cycle accumulation sec acc kar2p complex (KLMA_10032_cycle_accumulation_sec_acc_Kar2p_complex)
   110 H2O[endoplasmic reticulum] + 110 ATP [endoplasmic reticulum] + KLMA_10032_GPI_G6_M9_misf2 [endoplasmic reticulum] => 110 H+[endoplasmic reticulum] + 110 phosphate [endoplasmic reticulum] + 110 ADP [endoplasmic reticulum] + KLMA_10032_GPI_G6_M9_misfolding_acc [endoplasmic reticulum]

120. KLMA_10053_ERNG_FLI_NG_Cwh41p_complex ER Glycan trimming I (KLMA_10053_ERNG_FLI_NG_sec_Cwh41p_complex)
   3 H2O[endoplasmic reticulum] + KLMA_10053_G3M9 [endoplasmic reticulum] => 3 D-glucose[endoplasmic reticulum] + KLMA_10053_G2M9 [endoplasmic reticulum]

121. KLMA_10053_ERNG_FLII_NG_Rot2p_complex ER Glycan trimming II (KLMA_10053_ERNG_FLII_NG_sec_Rot2p_complex)
   3 H2O[endoplasmic reticulum] + KLMA_10053_G2M9 [endoplasmic reticulum] => 3 D-glucose[endoplasmic reticulum] + KLMA_10053_G1M9 [endoplasmic reticulum]

122. KLMA_10053_ERNG_FLIII_NG_Rot2p_complex ER Glycan trimming III (KLMA_10053_ERNG_FLIII_NG_sec_Rot2p_complex)
   3 H2O[endoplasmic reticulum] + KLMA_10053_G1M9 [endoplasmic reticulum] => 3 D-glucose[endoplasmic reticulum] + KLMA_10053_M9 [endoplasmic reticulum]

123. KLMA_10053_ERNG_FLIV_NG_Mns1p_complex ER demanosylation I (KLMA_10053_ERNG_FLIV_NG_sec_Mns1p_complex)
   3 H2O[endoplasmic reticulum] + KLMA_10053_M9 [endoplasmic reticulum] => 3 D-mannose [endoplasmic reticulum] + KLMA_10053_M8 [endoplasmic reticulum]

124. KLMA_10053_M8_COPII_TransM_ERGL1B_sec_Sec12p_Sar1p_Sec23p_Sec24p_Bet1p_Bos1p_complex Pre budding complex forming for soluble proteins (KLMA_10053_COPII_TransM_ERGL1B_sec_Sec12p_Sar1p_Sec23p_Sec24p_Bet1p_Bos1p_complex)
   H2O[endoplasmic reticulum] + GTP [endoplasmic reticulum] + KLMA_10053_M8 [endoplasmic reticulum] => H+[endoplasmic reticulum] + GDP [endoplasmic reticulum] + phosphate [endoplasmic reticulum] + KLMA_10053_M8_COP_coated [endoplasmic reticulum]

125. KLMA_10053_M8_COPII_common_ERGLA_Sec12p_Sar1p_Sec23p_Sec24p_Erv29p COPII formation (KLMA_10053_COPII_ERGL_sec_Sec13p_Sec31p_Sec16p_Sed4p_Sec5p_Sec17p_complex)
   KLMA_10053_M8_COP_coated [endoplasmic reticulum] => KLMA 10053 M8 COP coated [cytoplasm]

126. KLMA_10053_M8_COPII_common_ERGLA_Ypt1p_Uso1p_bug1p_Bet3p_Bet5p_Trs20p_Trs23p_Trs31p_Trs33p COPII fusion (KLMA_10053_COPII_ERGL_sec_Ypt1p_Uso1p_bug1p_Bet3p_Bet5p_Trs20p_Trs23p_Trs31p_Trs33p_complex)
   H2O [cytoplasm] + GTP [cytoplasm] + KLMA 10053 M8 COP coated [cytoplasm] => H+ [cytoplasm] + phosphate [cytoplasm] + GDP [cytoplasm] + KLMA 10053 M8[Golgi] [Golgi]

127. KLMA 10053 M9 ERAD misfold sec Kar2p complex (KLMA_10053_misfold_ERAD_sec_Kar2p_complex)
   12 H2O[endoplasmic reticulum] + 12 ATP [endoplasmic reticulum] + KLMA_10053_M9 [endoplasmic reticulum] => 12 H+[endoplasmic reticulum] + 12 phosphate [endoplasmic reticulum] + 12 ADP [endoplasmic reticulum] + KLMA_10053_M9_misf [endoplasmic reticulum]

128. KLMA_10053_M9_ER demanosylation_s_ERAD3A_sec_Mns1p_complex (KLMA_10053_ERAD3A_sec_Mns1p_complex)
   3 H2O[endoplasmic reticulum] + KLMA_10053_M9_misf_G1 [endoplasmic reticulum] => 3 D-mannose [endoplasmic reticulum] + KLMA_10053_M9_misf_G2 [endoplasmic reticulum]

129. KLMA_10053_M9_ERNG_FL_NG_Htm1p_Pdi1P complex ER demanosylation (KLMA_10053_ERAD4A_sec_Mnl1p_Pdi1p_complex)
   3 H2O[endoplasmic reticulum] + KLMA_10053_M9_misf_G2 [endoplasmic reticulum] => 3 D-mannose [endoplasmic reticulum] + KLMA_10053_M9_misf_G3 [endoplasmic reticulum]

130. KLMA 10053 M9 cycle accumulation sec acc kar2p complex (KLMA_10053_cycle_accumulation_sec_acc_Kar2p_complex)
   120 H2O[endoplasmic reticulum] + 120 ATP [endoplasmic reticulum] + KLMA_10053_M9_misf2 [endoplasmic reticulum] => 120 H+[endoplasmic reticulum] + 120 phosphate [endoplasmic reticulum] + 120 ADP [endoplasmic reticulum] + KLMA_10053_M9_misfolding_acc [endoplasmic reticulum]

131. KLMA 10071 ERAD misfold sec Kar2p complex (KLMA_10071_misfold_ERAD_sec_Kar2p_complex)
   15 H2O[endoplasmic reticulum] + 15 ATP [endoplasmic reticulum] + KLMA_10071 [endoplasmic reticulum] => 15 H+[endoplasmic reticulum] + 15 phosphate [endoplasmic reticulum] + 15 ADP [endoplasmic reticulum] + KLMA_10071_misf [endoplasmic reticulum]